Exchange and demand reactions in Faecalibacterium prausnitzii 8 (metagenomic species pangenome msp_0345)
Subsystem of Gut microbiome atlas model msp_0345, a genome-scale metabolic model of Faecalibacterium prausnitzii 8 (metagenomic species pangenome msp_0345). It holds 136 reactions.

Boundary reactions, boundary, both ways: Cl-; Cu2+; Mg; Ca2+; H2O; H2; Fe2+; fe3; L-Alanine; L-Arginine; L-Asparagine; L-Aspartate; L-Cysteine; L-Glutamate; L-Glutamine; L-Histidine; L-Isoleucine; L-Leucine; L-Lysine; L-Methionine; L-Phenylalanine; L-Threonine; L-Tryptophan; L-Tyrosine; L-Valine; Glycine; L-Proline; Mn2+; Co2+; Folate; H+; Zn2+; L-Serine.

Boundary reactions, boundary, closed by default: Sulfate; NH3; Nitrite; O2; H2S; Amylotriose; BIOT; Cytidine; Cytosine; D-Alanine; Deoxyguanosine; Deoxyinosine; Deoxyuridine; D-Serine; Glycerol; GSH; Guanine; Homocysteine; L-Inositol; Ornithine; PPi; XAN; 5'-Deoxyadenosine; Calomide; Carnosine; Cbl; Citrate; Cys-Gly; Dulcose; Glycolaldehyde; Maltohexaose; Methanol; N-Acetyl-D-glucosamine; PM; Putrescine; Salicin; Sorbitol; Spermidine; Taurine; Thiamin; TRHL; Ursin; Oxidized glutathione; Adenine; Nicotinamide; D-Glutamate; N-Acetyl-D-mannosamine; Siroheme; Menaquinone 7; 2-Demethylmenaquinone 8; Menaquinone 8; Ubiquinone-8; ABEE; Neu5Ac; Nicotinamide ribonucleotide; 1,2-Diacyl-sn-glycerol dioctadecanoyl; Arabinan; Amylose; Melitose; H2O2; Sulfite.

Boundary reactions, boundary, leaves the system: Biomass; Butyrate; D-Lactate; Ethanol; Formate; L-Lactate; Propionate; CO2; Acetate; Succinate; (S,S)-2,3-Butanediol; Acetaldehyde; Choline; Acetoacetate; Fumarate; Isovaleric acid.

Boundary reactions, boundary, enters the system: Phosphate; D-Glucose; Adenosine; AMP; Deoxyadenosine; Deoxycytidine; D-Ribose; Heme; HYXN; Inosine; LACT; L-Arabinose; Maltose; Niacin; Pyridoxal; Riboflavin; Sucrose; Thymidine; Uracil; Uridine; PAN; D-Fructose; D-Mannose; L-Rhamnose; beta D-Galactose; Starch.